Microbial metabolism in diverse environments - Streptococcus australis
KEGG pathway saup01120
Organism: Streptococcus australis (Prokaryotes > Bacteria > Bacilli > Streptococcus)
Derived from the reference map by orthology, which does not show that the pathway is active here.
Class: Pathway map

Pentose phosphate pathway, oxidative phase, glucose-6P => ribulose-5P (module M00006, complete in this genome):
1. beta-D-Glucose 6-phosphate <=> D-Glucono-1,5-lactone 6-phosphate. beta-D-Glucose 6-phosphate + NADP+ <=> D-Glucono-1,5-lactone 6-phosphate + NADPH + H+ (R02736, EC 1.1.1.363, 1.1.1.49). Catalysed by glucose-6-phosphate 1-dehydrogenase: zwf (NCTC3168_01339). Alternatively: beta-D-Glucose 6-phosphate + NAD+ <=> D-Glucono-1,5-lactone 6-phosphate + NADH + H+ (R10907, EC 1.1.1.363). Catalysed by glucose-6-phosphate 1-dehydrogenase: zwf.
2. D-Glucono-1,5-lactone 6-phosphate <=> 6-Phospho-D-gluconate. D-Glucono-1,5-lactone 6-phosphate + H2O <=> 6-Phospho-D-gluconate (R02035, EC 3.1.1.31). Catalysed by 6-phosphogluconolactonase: NCTC3168_01392.
3. 6-Phospho-D-gluconate <=> D-Ribulose 5-phosphate. 6-Phospho-D-gluconate + NADP+ <=> D-Ribulose 5-phosphate + CO2 + NADPH + H+ (R01528, EC 1.1.1.44). Catalysed by 6-phosphogluconate dehydrogenase: gnd (NCTC3168_01197). Alternatively: 6-Phospho-D-gluconate + NAD+ <=> D-Ribulose 5-phosphate + CO2 + NADH + H+ (R10221, EC 1.1.1.343). Catalysed by 6-phosphogluconate dehydrogenase: gnd.

Phosphate acetyltransferase-acetate kinase pathway, acetyl-CoA => acetate (module M00579, complete in this genome):
1. Acetyl-CoA <=> Acetyl phosphate. Acetyl-CoA + Orthophosphate <=> CoA + Acetyl phosphate (R00230, EC 2.3.1.8). Catalysed by phosphate acetyltransferase: pta (NCTC3168_01746).
2. Acetyl phosphate <=> Acetate. ATP + Acetate <=> ADP + Acetyl phosphate (R00315, EC 2.7.2.1). Catalysed by acetate kinase: ackA (NCTC3168_00549).

Pentose phosphate pathway (Pentose phosphate cycle) (module M00004, partly present):
1. beta-D-Glucose 6-phosphate <=> D-Glucono-1,5-lactone 6-phosphate. Reaction R02736 (zwf), as in step 1 of module M00006. Alternatively: Reaction R10907 (zwf), as in step 1 of module M00006.
2. D-Glucono-1,5-lactone 6-phosphate <=> 6-Phospho-D-gluconate. Reaction R02035 (NCTC3168_01392), as in step 2 of module M00006.
3. 6-Phospho-D-gluconate <=> D-Ribulose 5-phosphate. Reaction R01528 (gnd), as in step 3 of module M00006. Alternatively: Reaction R10221 (gnd), as in step 3 of module M00006.
4. D-Ribulose 5-phosphate <=> D-Xylulose 5-phosphate (R01529, EC 5.1.3.1). Catalysed by ribulose-phosphate 3-epimerase: rpe (NCTC3168_00969).
5. From the product of step 3: D-Ribulose 5-phosphate <=> D-Ribose 5-phosphate. D-Ribose 5-phosphate <=> D-Ribulose 5-phosphate (R01056, EC 5.3.1.6). Catalysed by ribose 5-phosphate isomerase A: rpiA (NCTC3168_01806).
6. D-Ribose 5-phosphate + D-Xylulose 5-phosphate <=> Sedoheptulose 7-phosphate + D-Glyceraldehyde 3-phosphate. Reaction R01641. No gene is listed for this step.
7. Sedoheptulose 7-phosphate + D-Glyceraldehyde 3-phosphate <=> D-Erythrose 4-phosphate + D-Fructose 6-phosphate. Reaction R08575. No gene is listed for this step.
8. D-Erythrose 4-phosphate + D-Xylulose 5-phosphate <=> D-Fructose 6-phosphate + D-Glyceraldehyde 3-phosphate. Reaction R01067. No gene is listed for this step.
9. D-Fructose 6-phosphate <=> alpha-D-Glucose 6-phosphate. alpha-D-Glucose 6-phosphate <=> D-Fructose 6-phosphate (R13199, EC 5.3.1.9). Catalysed by glucose-6-phosphate isomerase: gpi (NCTC3168_00905).
10. alpha-D-Glucose 6-phosphate <=> beta-D-Glucose 6-phosphate (R02739, EC 5.3.1.9). Catalysed by glucose-6-phosphate isomerase: gpi.

Reductive pentose phosphate cycle (Calvin cycle) (module M00165, partly present):
1. CO2 + D-Ribulose 1,5-bisphosphate <=> 3-Phospho-D-glycerate. Reaction R00024. No gene is listed for this step.
2. 3-Phospho-D-glycerate <=> 3-Phospho-D-glyceroyl phosphate. ATP + 3-Phospho-D-glycerate <=> ADP + 3-Phospho-D-glyceroyl phosphate (R01512, EC 2.7.2.3). Catalysed by phosphoglycerate kinase: pgk (NCTC3168_00980).
3. 3-Phospho-D-glyceroyl phosphate <=> D-Glyceraldehyde 3-phosphate. D-Glyceraldehyde 3-phosphate + Orthophosphate + NAD+ <=> 3-Phospho-D-glyceroyl phosphate + NADH + H+ (R01061, EC 1.2.1.12). Catalysed by glyceraldehyde 3-phosphate dehydrogenase (phosphorylating): gapA (NCTC3168_00978).
4. D-Glyceraldehyde 3-phosphate <=> Glycerone phosphate (R01015, EC 5.3.1.1). Catalysed by triosephosphate isomerase (TIM): tpiA (NCTC3168_01367).
5. D-Glyceraldehyde 3-phosphate + Glycerone phosphate <=> D-Fructose 1,6-bisphosphate. D-Fructose 1,6-bisphosphate <=> Glycerone phosphate + D-Glyceraldehyde 3-phosphate (R01068, EC 4.1.2.13). Catalysed by fructose-bisphosphate aldolase, class II: fbaA (NCTC3168_00403).
6. D-Fructose 1,6-bisphosphate <=> D-Fructose 6-phosphate. D-Fructose 1,6-bisphosphate + H2O <=> D-Fructose 6-phosphate + Orthophosphate (R00762, EC 3.1.3.11). Catalysed by fructose-1,6-bisphosphatase III: fbp (NCTC3168_01852).
7. D-Fructose 6-phosphate + D-Glyceraldehyde 3-phosphate <=> D-Erythrose 4-phosphate + D-Xylulose 5-phosphate. Reaction R01067. No gene is listed for this step.
8. D-Erythrose 4-phosphate + Glycerone phosphate <=> Sedoheptulose 1,7-bisphosphate. Sedoheptulose 1,7-bisphosphate <=> Glycerone phosphate + D-Erythrose 4-phosphate (R01829, EC 4.1.2.13). Catalysed by fructose-bisphosphate aldolase, class II: fbaA.
9. From the product of step 7: D-Erythrose 4-phosphate + D-Fructose 6-phosphate <=> Sedoheptulose 7-phosphate + D-Glyceraldehyde 3-phosphate. Reaction R08575. No gene is listed for this step.
10. From the product of step 8: Sedoheptulose 1,7-bisphosphate <=> Sedoheptulose 7-phosphate. Reaction R01845. No gene is listed for this step.
11. Sedoheptulose 7-phosphate + D-Glyceraldehyde 3-phosphate <=> D-Ribose 5-phosphate + D-Xylulose 5-phosphate. Reaction R01641. No gene is listed for this step.
12. D-Ribose 5-phosphate <=> D-Ribulose 5-phosphate. Reaction R01056 (rpiA), as in step 5 of module M00004.
13. From the product of step 11: D-Xylulose 5-phosphate <=> D-Ribulose 5-phosphate. Reaction R01529 (rpe), as in step 4 of module M00004.
14. D-Ribulose 5-phosphate <=> D-Ribulose 1,5-bisphosphate. Reaction R01523. No gene is listed for this step.

C4-dicarboxylic acid cycle, NADP - malic enzyme type (module M00172, partly present):
1. Phosphoenolpyruvate <=> Oxaloacetate. Orthophosphate + Oxaloacetate <=> H2O + Phosphoenolpyruvate + CO2 (R00345, EC 4.1.1.31). Catalysed by phosphoenolpyruvate carboxylase: ppc (NCTC3168_01365).
2. Oxaloacetate <=> (S)-Malate. Reaction R00343. No gene is listed for this step.
3. (S)-Malate <=> Pyruvate + CO2. Reaction R00216. No gene is listed for this step.
4. Pyruvate <=> Phosphoenolpyruvate. ATP + Pyruvate + Orthophosphate <=> AMP + Phosphoenolpyruvate + Diphosphate (R00206, EC 2.7.9.1). Catalysed by pyruvate, orthophosphate dikinase: ppdK (NCTC3168_01855).

Further reactions:
  Acetyl-CoA <=> Malonyl-CoA. ATP + Acetyl-CoA + HCO3- <=> ADP + Orthophosphate + Malonyl-CoA (R00742, EC 6.4.1.2). Catalysed by acetyl-CoA carboxylase, biotin carboxylase subunit: accC (NCTC3168_00320); acetyl-CoA carboxylase carboxyl transferase subunit alpha: accA (NCTC3168_00318); acetyl-CoA carboxylase carboxyl transferase subunit beta: accD (NCTC3168_00319); acetyl-CoA carboxylase biotin carboxyl carrier protein: accB (NCTC3168_00322).
  Catechol <=> 2-Hydroxymuconate semialdehyde. Catechol + Oxygen <=> 2-Hydroxymuconate semialdehyde (R00816, EC 1.13.11.2). Catalysed by catechol 2,3-dioxygenase: catE (NCTC3168_01441).
  2-Hydroxymuconate <=> gamma-Oxalocrotonate (R03966, EC 5.3.2.6). Catalysed by 4-oxalocrotonate tautomerase: xylH (NCTC3168_01670).
  Acetaldehyde <=> Acetyl-CoA. Acetaldehyde + CoA + NAD+ <=> Acetyl-CoA + NADH + H+ (R00228, EC 1.2.1.10). Catalysed by acetaldehyde dehydrogenase / alcohol dehydrogenase: adhE (NCTC3168_00697).
  4-Methylcatechol <=> 2-Hydroxy-5-methyl-cis,cis-muconic semialdehyde. 4-Methylcatechol + Oxygen <=> 2-Hydroxy-5-methyl-cis,cis-muconic semialdehyde (R05295, EC 1.13.11.2). Catalysed by catechol 2,3-dioxygenase: catE.
  2-Hydroxy-5-methyl-cis,cis-muconate <=> 2-Oxo-5-methyl-cis-muconate (R05389, EC 5.3.2.6). Catalysed by 4-oxalocrotonate tautomerase: xylH.
  2-Oxoglutarate <=> L-Glutamate. L-Glutamate + NADP+ + H2O <=> 2-Oxoglutarate + Ammonia + NADPH + H+ (R00248, EC 1.4.1.4). Catalysed by glutamate dehydrogenase (NADP+): gdhA (NCTC3168_01080).
  Glycine <=> L-Serine. 5,10-Methylenetetrahydrofolate + Glycine + H2O <=> Tetrahydrofolate + L-Serine (R00945, EC 2.1.2.1). Catalysed by glycine hydroxymethyltransferase: glyA (NCTC3168_01676).
  D-Glycerate <=> 2-Phospho-D-glycerate. D-Glycerate + ATP <=> 2-Phospho-D-glycerate + ADP (R08572, EC 2.7.1.165). Catalysed by glycerate 2-kinase: glxK (NCTC3168_01388).
  2-Phospho-D-glycerate <=> Phosphoenolpyruvate. 2-Phospho-D-glycerate <=> Phosphoenolpyruvate + H2O (R00658, EC 4.2.1.11). Catalysed by enolase 1/2/3: eno (NCTC3168_01390).
  Formate + Tetrahydrofolate <=> 10-Formyltetrahydrofolate. Tetrahydrofolate + Formate + ATP <=> ADP + Orthophosphate + 10-Formyltetrahydrofolate (R00943, EC 6.3.4.3). Catalysed by formate--tetrahydrofolate ligase: fhs2 (NCTC3168_01108), fhs1 (NCTC3168_01739).
  10-Formyltetrahydrofolate <=> 5,10-Methenyltetrahydrofolate. 5,10-Methenyltetrahydrofolate + H2O <=> 10-Formyltetrahydrofolate + H+ (R01655, EC 3.5.4.9). Catalysed by methylenetetrahydrofolate dehydrogenase (NADP+) / methenyltetrahydrofolate cyclohydrolase: folD (NCTC3168_00172).
  5,10-Methenyltetrahydrofolate <=> 5,10-Methylenetetrahydrofolate. 5,10-Methylenetetrahydrofolate + NADP+ <=> 5,10-Methenyltetrahydrofolate + NADPH (R01220, EC 1.5.1.5). Catalysed by methylenetetrahydrofolate dehydrogenase (NADP+) / methenyltetrahydrofolate cyclohydrolase: folD.
  5,10-Methylenetetrahydrofolate <=> 5-Methyltetrahydrofolate. 5-Methyltetrahydrofolate + NAD+ <=> 5,10-Methylenetetrahydrofolate + NADH + H+ (R07168, EC 1.5.1.54). Catalysed by methylenetetrahydrofolate reductase (NADH): metF (NCTC3168_01102).
  L-Aspartate <=> 4-Phospho-L-aspartate. ATP + L-Aspartate <=> ADP + 4-Phospho-L-aspartate (R00480, EC 2.7.2.4). Catalysed by aspartate kinase: lysC (NCTC3168_00332).
  4-Phospho-L-aspartate <=> L-Aspartate 4-semialdehyde. L-Aspartate 4-semialdehyde + Orthophosphate + NADP+ <=> 4-Phospho-L-aspartate + NADPH + H+ (R02291, EC 1.2.1.11). Catalysed by aspartate-semialdehyde dehydrogenase: asd (NCTC3168_01732).
  D-Fructose 6-phosphate <=> D-Fructose 1,6-bisphosphate. ATP + D-Fructose 6-phosphate <=> ADP + D-Fructose 1,6-bisphosphate (R00756, EC 2.7.1.11). Catalysed by 6-phosphofructokinase 1: pfkA (NCTC3168_01963).
  Pyruvate <=> Phosphoenolpyruvate. ATP + Pyruvate <=> ADP + Phosphoenolpyruvate (R00200, EC 2.7.1.40). Catalysed by pyruvate kinase: pyk (NCTC3168_01962).
  Pyruvate <=> Acetyl-CoA. Pyruvate + CoA + NAD+ <=> Acetyl-CoA + CO2 + NADH + H+ (R00209, EC 1.2.1.104). Catalysed by pyruvate dehydrogenase E1 component subunit alpha: acoA (NCTC3168_01718); pyruvate dehydrogenase E1 component subunit beta: acoB (NCTC3168_01717); dihydrolipoyl dehydrogenase: acoL (NCTC3168_01715); pyruvate dehydrogenase E2 component (dihydrolipoyllysine-residue acetyltransferase): acoC (NCTC3168_01716).
  Pyruvate <=> Acetyl-CoA. Acetyl-CoA + Formate <=> CoA + Pyruvate (R00212, EC 2.3.1.54). Catalysed by formate C-acetyltransferase: pfl (NCTC3168_01014).
  2-Oxoglutarate <=> Succinyl-CoA. 2-Oxoglutarate + CoA + NAD+ <=> Succinyl-CoA + CO2 + NADH + H+ (R08549, EC 1.2.1.105). Catalysed by dihydrolipoyl dehydrogenase: acoL.
  D-Fructose 6-phosphate <=> D-Erythrose 4-phosphate. D-Fructose 6-phosphate + Orthophosphate <=> Acetyl phosphate + D-Erythrose 4-phosphate + H2O (R00761, EC 4.1.2.22). Catalysed by xylulose-5-phosphate/fructose-6-phosphate phosphoketolase: xfp (NCTC3168_01114).
  D-Ribose 5-phosphate <=> 5-Phospho-alpha-D-ribose 1-diphosphate. ATP + D-Ribose 5-phosphate <=> AMP + 5-Phospho-alpha-D-ribose 1-diphosphate (R01049, EC 2.7.6.1). Catalysed by ribose-phosphate pyrophosphokinase: prsA_2 (NCTC3168_00734), prsA2 (NCTC3168_01751).
  L-Serine <=> O-Acetyl-L-serine. L-Serine + Acetyl-CoA <=> O-Acetyl-L-serine + CoA (R00586, EC 2.3.1.30). Catalysed by serine O-acetyltransferase: cysE (NCTC3168_01038).
  Hydrogen sulfide + O-Acetyl-L-serine <=> Acetate + L-Cysteine. O-Acetyl-L-serine + Hydrogen sulfide <=> L-Cysteine + Acetate (R00897, EC 2.5.1.47). Catalysed by cysteine synthase: cysK (NCTC3168_00249).
  L-Serine <=> 5,10-Methylenetetrahydromethanopterin. L-Serine + 5,6,7,8-Tetrahydromethanopterin <=> 5,10-Methylenetetrahydromethanopterin + Glycine + H2O (R09099, EC 2.1.2.1). Catalysed by glycine hydroxymethyltransferase: glyA.
  2-Phospho-D-glycerate <=> 3-Phospho-D-glycerate (R01518, EC 5.4.2.11). Catalysed by 2,3-bisphosphoglycerate-dependent phosphoglycerate mutase: gpmA_1 (NCTC3168_00153).
  alpha-D-Glucose 6-phosphate <=> beta-D-Fructose 6-phosphate (R02740, EC 5.3.1.9). Catalysed by glucose-6-phosphate isomerase: gpi.
  2,3-Dihydroxytoluene <=> 2-Hydroxy-6-keto-2,4-heptadienoate. 2,3-Dihydroxytoluene + Oxygen <=> 2-Hydroxy-6-keto-2,4-heptadienoate (R04089, EC 1.13.11.2). Catalysed by catechol 2,3-dioxygenase: catE.
  L-Aspartate 4-semialdehyde <=> (2S,4S)-4-Hydroxy-2,3,4,5-tetrahydrodipicolinate. L-Aspartate 4-semialdehyde + Pyruvate <=> (2S,4S)-4-Hydroxy-2,3,4,5-tetrahydrodipicolinate + H2O (R10147, EC 4.3.3.7). Catalysed by 4-hydroxy-tetrahydrodipicolinate synthase: dapA (NCTC3168_01731).
  Ammonia <=> L-Glutamine. ATP + L-Glutamate + Ammonia <=> ADP + Orthophosphate + L-Glutamine (R00253, EC 6.3.1.2). Catalysed by glutamine synthetase: glnA (NCTC3168_00983).
  3'-Phosphoadenylyl sulfate <=> Adenylyl sulfate. 3'-Phosphoadenylyl sulfate + H2O <=> Adenylyl sulfate + Orthophosphate (R00508, EC 3.1.3.7). Catalysed by bifunctional oligoribonuclease and PAP phosphatase NrnA: nrnA (NCTC3168_01819).
  O-Succinyl-L-homoserine + Hydrogen sulfide <=> L-Homocysteine + Succinate (R01288, EC 2.5.1.48). Catalysed by cystathionine gamma-synthase: metC (NCTC3168_01258).
  Carbamoyl phosphate <=> Ammonia + CO2. ATP + Ammonia + HCO3- <=> ADP + Carbamoyl phosphate + H2O (R00150, EC 2.7.2.2). Catalysed by carbamate kinase: arcC (NCTC3168_00062).
  D-Glucose 1-phosphate <=> UDP-glucose. UTP + D-Glucose 1-phosphate <=> Diphosphate + UDP-glucose (R00289, EC 2.7.7.9). Catalysed by UTP--glucose-1-phosphate uridylyltransferase: galU (NCTC3168_00916).
  Ethanol <=> Acetaldehyde. Ethanol + NAD+ <=> Acetaldehyde + NADH + H+ (R00754, EC 1.1.1.1). Catalysed by alcohol dehydrogenase: fdm (NCTC3168_01909); acetaldehyde dehydrogenase / alcohol dehydrogenase: adhE; alcohol dehydrogenase, propanol-preferring: adhP (NCTC3168_00311).
  D-Fructose 1-phosphate <=> Glycerone phosphate. D-Fructose 1-phosphate <=> Glycerone phosphate + D-Glyceraldehyde (R02568, EC 4.1.2.13). Catalysed by fructose-bisphosphate aldolase, class II: fbaA.
  alpha-D-Glucose <=> beta-D-Glucose (R01602, EC 5.1.3.3). Catalysed by aldose 1-epimerase: galM (NCTC3168_00704).
  beta-D-Glucose <=> beta-D-Glucose 6-phosphate. ATP + beta-D-Glucose <=> ADP + beta-D-Glucose 6-phosphate (R01600, EC 2.7.1.2). Catalysed by glucokinase: glcK (NCTC3168_01628).
  alpha-D-Glucose <=> alpha-D-Glucose 6-phosphate. ATP + alpha-D-Glucose <=> ADP + alpha-D-Glucose 6-phosphate (R01786, EC 2.7.1.2). Catalysed by glucokinase: glcK.
  D-Glucose 1-phosphate <=> alpha-D-Glucose 6-phosphate (R00959, EC 5.4.2.2). Catalysed by phosphoglucomutase: pgmA (NCTC3168_01743).
  Butanal <=> Butanoyl-CoA. Butanal + CoA + NAD+ <=> Butanoyl-CoA + NADH + H+ (R01172, EC 1.2.1.10). Catalysed by acetaldehyde dehydrogenase / alcohol dehydrogenase: adhE.
  Benzoyl phosphate <=> Benzoate. Benzoyl phosphate + H2O <=> Benzoate + Orthophosphate (R01421, EC 3.6.1.7). Catalysed by acylphosphatase: acyP (NCTC3168_01215).
  L-Homoserine <=> O-Phospho-L-homoserine. ATP + L-Homoserine <=> ADP + O-Phospho-L-homoserine (R01771, EC 2.7.1.39). Catalysed by homoserine kinase: thrB (NCTC3168_01477).
  O-Phospho-L-homoserine <=> L-Threonine. O-Phospho-L-homoserine + H2O <=> L-Threonine + Orthophosphate (R01466, EC 4.2.3.1). Catalysed by threonine synthase: thrC (NCTC3168_00652).
  L-Homoserine <=> L-Aspartate 4-semialdehyde. L-Homoserine + NAD+ <=> L-Aspartate 4-semialdehyde + NADH + H+ (R01773, EC 1.1.1.3). Catalysed by homoserine dehydrogenase: thrA (NCTC3168_01476).
  L-Homoserine <=> L-Aspartate 4-semialdehyde. L-Homoserine + NADP+ <=> L-Aspartate 4-semialdehyde + NADPH + H+ (R01775, EC 1.1.1.3). Catalysed by homoserine dehydrogenase: thrA.
  L-Homoserine <=> O-Succinyl-L-homoserine. Succinyl-CoA + L-Homoserine <=> CoA + O-Succinyl-L-homoserine (R01777, EC 2.3.1.46). Catalysed by homoserine O-succinyltransferase/O-acetyltransferase: metA (NCTC3168_01871).
  (S)-Lactate <=> Pyruvate. (S)-Lactate + NAD+ <=> Pyruvate + NADH + H+ (R00703, EC 1.1.1.27). Catalysed by L-lactate dehydrogenase: ldh (NCTC3168_01760).
  (S)-Lactate <=> (S)-Malate. (S)-Malate <=> (S)-Lactate + CO2 (R11074, EC 4.1.1.101). Catalysed by malolactic enzyme: mleS (NCTC3168_01064).
  N-Succinyl-LL-2,6-diaminoheptanedioate <=> LL-2,6-Diaminoheptanedioate. N-Succinyl-LL-2,6-diaminoheptanedioate + H2O <=> Succinate + LL-2,6-Diaminoheptanedioate (R02734, EC 3.5.1.18). Catalysed by succinyl-diaminopimelate desuccinylase: dapE (NCTC3168_01173).
  meso-2,6-Diaminoheptanedioate <=> L-Lysine. meso-2,6-Diaminoheptanedioate <=> L-Lysine + CO2 (R00451, EC 4.1.1.20). Catalysed by diaminopimelate decarboxylase: lysA (NCTC3168_01219).
  D-Fructose <=> D-Fructose 1-phosphate. Protein N(pi)-phospho-L-histidine + D-Fructose <=> Protein histidine + D-Fructose 1-phosphate (R03232, EC 2.7.1.202). Catalysed by fructose PTS system EIIBC or EIIC component: fruA (NCTC3168_01621).
  2,3,4,5-Tetrahydrodipicolinate <=> (2S,4S)-4-Hydroxy-2,3,4,5-tetrahydrodipicolinate. 2,3,4,5-Tetrahydrodipicolinate + NAD+ + H2O <=> (2S,4S)-4-Hydroxy-2,3,4,5-tetrahydrodipicolinate + NADH + H+ (R04198, EC 1.17.1.8). Catalysed by 4-hydroxy-tetrahydrodipicolinate reductase: dapB (NCTC3168_01624).
  2,3,4,5-Tetrahydrodipicolinate <=> (2S,4S)-4-Hydroxy-2,3,4,5-tetrahydrodipicolinate. 2,3,4,5-Tetrahydrodipicolinate + NADP+ + H2O <=> (2S,4S)-4-Hydroxy-2,3,4,5-tetrahydrodipicolinate + NADPH + H+ (R04199, EC 1.17.1.8). Catalysed by 4-hydroxy-tetrahydrodipicolinate reductase: dapB.
  2,3,4,5-Tetrahydrodipicolinate <=> N-Succinyl-2-L-amino-6-oxoheptanedioate. Succinyl-CoA + 2,3,4,5-Tetrahydrodipicolinate + H2O <=> CoA + N-Succinyl-2-L-amino-6-oxoheptanedioate (R04365, EC 2.3.1.117). Catalysed by 2,3,4,5-tetrahydropyridine-2,6-dicarboxylate N-succinyltransferase: dapD (NCTC3168_00911).
  3-Sulfocatechol <=> 2-Hydroxymuconate. 3-Sulfocatechol + Oxygen + H2O <=> 2-Hydroxymuconate + Sulfite (R07795, EC 1.13.11.2). Catalysed by catechol 2,3-dioxygenase: catE.
  trans-3-Chloro-2-propene-1-ol <=> trans-3-Chloroallyl aldehyde. trans-3-Chloro-2-propene-1-ol + NAD+ <=> trans-3-Chloroallyl aldehyde + NADH + H+ (R05233, EC 1.1.1.1). Catalysed by alcohol dehydrogenase: fdm; acetaldehyde dehydrogenase / alcohol dehydrogenase: adhE; alcohol dehydrogenase, propanol-preferring: adhP.
  cis-3-Chloro-2-propene-1-ol <=> cis-3-Chloroallyl aldehyde. cis-3-Chloro-2-propene-1-ol + NAD+ <=> cis-3-Chloroallyl aldehyde + NADH + H+ (R05234, EC 1.1.1.1). Catalysed by alcohol dehydrogenase: fdm; acetaldehyde dehydrogenase / alcohol dehydrogenase: adhE; alcohol dehydrogenase, propanol-preferring: adhP.
  3-Vinylcatechol <=> 2-Hydroxy-6-oxoocta-2,4,7-trienoate. 3-Vinylcatechol + Oxygen <=> 2-Hydroxy-6-oxoocta-2,4,7-trienoate (R05404, EC 1.13.11.2). Catalysed by catechol 2,3-dioxygenase: catE.
  4-Chlorocatechol <=> 5-Chloro-2-hydroxymuconic semialdehyde. 4-Chlorocatechol + Oxygen <=> 5-Chloro-2-hydroxymuconic semialdehyde (R05406, EC 1.13.11.2). Catalysed by catechol 2,3-dioxygenase: catE.
  1-Hydroxymethylnaphthalene <=> 1-Naphthaldehyde. 1-Hydroxymethylnaphthalene + NAD+ <=> 1-Naphthaldehyde + NADH + H+ (R06917, EC 1.1.1.1). Catalysed by alcohol dehydrogenase: fdm; acetaldehyde dehydrogenase / alcohol dehydrogenase: adhE; alcohol dehydrogenase, propanol-preferring: adhP.
  (2-Naphthyl)methanol <=> 2-Naphthaldehyde. (2-Naphthyl)methanol + NAD+ <=> 2-Naphthaldehyde + NADH + H+ (R06927, EC 1.1.1.1). Catalysed by alcohol dehydrogenase: fdm; acetaldehyde dehydrogenase / alcohol dehydrogenase: adhE; alcohol dehydrogenase, propanol-preferring: adhP.

Modules complete in this genome:
  Pentose phosphate pathway, oxidative phase, glucose-6P => ribulose-5P (M00006)
  Phosphate acetyltransferase-acetate kinase pathway, acetyl-CoA => acetate (M00579)
